Pathway: Metabolic pathways - Kordiimonas sp. SCSIO 12610 (part 3 of 4)
KEGG pathway koz01100
Organism: Kordiimonas sp. SCSIO 12610 (Prokaryotes > Bacteria > Alphaproteobacteria > Kordiimonas)
Projected from a reference pathway through KEGG orthologs, so not all of it need apply to this organism.
Only part of this genome's gene assignments is listed here.

[Thiamine biosynthesis, archaea, AIR (+ NAD+) => TMP/TPP (module M00896, partly present)]
6. Thiamin monophosphate <=> Thiamin diphosphate. ATP + Thiamin monophosphate <=> ADP + Thiamin diphosphate (R00617, EC 2.7.4.16). Catalysed by thiamine-monophosphate kinase: thiL (KFF44_09775).

[Ornithine-ammonia cycle (module M00978, partly present)]
1. Ammonia <=> L-Glutamine. ATP + L-Glutamate + Ammonia <=> ADP + Orthophosphate + L-Glutamine (R00253, EC 6.3.1.2). Catalysed by glutamine synthetase: glnA (KFF44_09615).
2. L-Glutamine <=> Carbamoyl phosphate. 2 ATP + L-Glutamine + HCO3- + H2O <=> 2 ADP + Orthophosphate + L-Glutamate + Carbamoyl phosphate (R00575, EC 6.3.5.5). Catalysed by carbamoyl-phosphate synthase large subunit: carB (KFF44_14250); carbamoyl-phosphate synthase small subunit: carA (KFF44_14240).
3. Carbamoyl phosphate <=> L-Citrulline. Carbamoyl phosphate + L-Ornithine <=> Orthophosphate + L-Citrulline (R01398, EC 2.1.3.3). Catalysed by ornithine carbamoyltransferase: argF (KFF44_00035).
4. L-Citrulline <=> N-(L-Arginino)succinate. Reaction R01954.
5. N-(L-Arginino)succinate <=> L-Arginine. N-(L-Arginino)succinate <=> Fumarate + L-Arginine (R01086, EC 4.3.2.1). Catalysed by argininosuccinate lyase: argH (KFF44_15280).
6. L-Arginine <=> CO2 + Ammonia. Reaction R13308.

[C1-unit interconversion, prokaryotes (module M00140, partly present)]
1. Tetrahydrofolate <=> 5,10-Methylenetetrahydrofolate. Reaction R00945 (KFF44_09810), as in step 1 of module M00346.
2. 5,10-Methylenetetrahydrofolate <=> 5,10-Methenyltetrahydrofolate. 5,10-Methylenetetrahydrofolate + NADP+ <=> 5,10-Methenyltetrahydrofolate + NADPH (R01220, EC 1.5.1.5). Catalysed by methylenetetrahydrofolate dehydrogenase (NADP+) / methenyltetrahydrofolate cyclohydrolase: folD (KFF44_01560).
3. 5,10-Methenyltetrahydrofolate <=> 10-Formyltetrahydrofolate. 5,10-Methenyltetrahydrofolate + H2O <=> 10-Formyltetrahydrofolate + H+ (R01655, EC 3.5.4.9). Catalysed by methylenetetrahydrofolate dehydrogenase (NADP+) / methenyltetrahydrofolate cyclohydrolase: folD.
4. 10-Formyltetrahydrofolate <=> Tetrahydrofolate. Reaction R00943.

[NAD biosynthesis, aspartate => quinolinate => NAD (module M00115, partly present)]
1. L-Aspartate <=> Iminoaspartate. L-Aspartate + Oxygen <=> Iminoaspartate + Hydrogen peroxide (R00481, EC 1.4.3.16). Catalysed by L-aspartate oxidase: nadB (KFF44_01505).
2. Iminoaspartate <=> Quinolinate. Quinolinate + 2 H2O + Orthophosphate <=> Iminoaspartate + Glycerone phosphate (R04292, EC 2.5.1.72). Catalysed by quinolinate synthase: nadA (KFF44_05900).
3. Quinolinate <=> Nicotinate D-ribonucleotide. Nicotinate D-ribonucleotide + Diphosphate + CO2 <=> Quinolinate + 5-Phospho-alpha-D-ribose 1-diphosphate (R03348, EC 2.4.2.19). Catalysed by nicotinate-nucleotide pyrophosphorylase (carboxylating): nadC (KFF44_05895).
4. Nicotinate D-ribonucleotide <=> Deamino-NAD+. Reaction R03005.
5. Deamino-NAD+ <=> NAD+. Reaction R00189 or R00257.

[Entner-Doudoroff pathway, glucose-6P => glyceraldehyde-3P + pyruvate (module M00008, partly present)]
1. beta-D-Glucose 6-phosphate <=> D-Glucono-1,5-lactone 6-phosphate. Reaction R02736 (zwf), as in step 1 of module M00004.
2. D-Glucono-1,5-lactone 6-phosphate <=> 6-Phospho-D-gluconate. Reaction R02035.
3. 6-Phospho-D-gluconate <=> 2-Dehydro-3-deoxy-6-phospho-D-gluconate. 6-Phospho-D-gluconate <=> 2-Dehydro-3-deoxy-6-phospho-D-gluconate + H2O (R02036, EC 4.2.1.12). Catalysed by phosphogluconate dehydratase: edd (KFF44_02830).
4. 2-Dehydro-3-deoxy-6-phospho-D-gluconate <=> D-Glyceraldehyde 3-phosphate + Pyruvate (R05605, EC 4.1.2.14). Catalysed by 2-dehydro-3-deoxyphosphogluconate aldolase / (4S)-4-hydroxy-2-oxoglutarate aldolase: eda (KFF44_02825).

[Biotin biosynthesis, pimeloyl-ACP/CoA => biotin (module M00123, partly present)]
1. Pimeloyl-[acyl-carrier protein] <=> 8-Amino-7-oxononanoate. Pimeloyl-[acyl-carrier protein] + L-Alanine <=> 8-Amino-7-oxononanoate + Acyl-carrier protein + CO2 (R10124, EC 2.3.1.47). Catalysed by 8-amino-7-oxononanoate synthase: bioF (KFF44_15565).
2. New starting compound: Pimeloyl-CoA <=> 8-Amino-7-oxononanoate. Pimeloyl-CoA + L-Alanine <=> 8-Amino-7-oxononanoate + CoA + CO2 (R03210, EC 2.3.1.47). Catalysed by 8-amino-7-oxononanoate synthase: bioF.
3. 8-Amino-7-oxononanoate <=> 7,8-Diaminononanoate. Reaction R03231.
4. 7,8-Diaminononanoate <=> Dethiobiotin. Reaction R03182.
5. Dethiobiotin <=> Biotin. Dethiobiotin + Sulfur donor + 2 S-Adenosyl-L-methionine + 2 e- + 2 H+ <=> Biotin + 2 L-Methionine + 2 5'-Deoxyadenosine (R01078, EC 2.8.1.6). Catalysed by biotin synthase: bioB (KFF44_15560).

[Isoleucine biosynthesis, pyruvate => 2-oxobutanoate (module M00535, partly present)]
1. Pyruvate <=> (R)-2-Methylmalate. Reaction R07399.
2. (R)-2-Methylmalate <=> 2-Methylmaleate. (R)-2-Methylmalate <=> 2-Methylmaleate + H2O (R03896, EC 4.2.1.35). Catalysed by 3-isopropylmalate/(R)-2-methylmalate dehydratase large subunit: leuC; 3-isopropylmalate/(R)-2-methylmalate dehydratase small subunit: leuD.
3. 2-Methylmaleate <=> D-erythro-3-Methylmalate. 2-Methylmaleate + H2O <=> D-erythro-3-Methylmalate (R03898, EC 4.2.1.35). Catalysed by 3-isopropylmalate/(R)-2-methylmalate dehydratase large subunit: leuC; 3-isopropylmalate/(R)-2-methylmalate dehydratase small subunit: leuD.
4. D-erythro-3-Methylmalate <=> 2-Oxobutanoate. 2-Oxobutanoate + CO2 + NADH + H+ <=> D-erythro-3-Methylmalate + NAD+ (R00994, EC 1.1.1.85). Catalysed by 3-isopropylmalate dehydrogenase: leuB.

[Glycine cleavage system (module M00621, partly present)]
1. Glycine + Lipoylprotein <=> [Protein]-S8-aminomethyldihydrolipoyllysine + CO2 (R03425, EC 1.4.4.2). Catalysed by glycine cleavage system P protein (glycine dehydrogenase) subunit 1: gcvPA (KFF44_13940); glycine cleavage system P protein (glycine dehydrogenase) subunit 2: gcvPB (KFF44_13935).
2. [Protein]-S8-aminomethyldihydrolipoyllysine + Tetrahydrofolate <=> Dihydrolipoylprotein + 5,10-Methylenetetrahydrofolate + Ammonia (R04125, EC 2.1.2.10). Catalysed by glycine cleavage system T protein (aminomethyltransferase): gcvT (KFF44_13950).
3. Dihydrolipoylprotein <=> Lipoylprotein. Reaction R03815.
4. From the substrate of step 2: Glycine + Tetrahydrofolate <=> Ammonia + 5,10-Methylenetetrahydrofolate. Glycine + Tetrahydrofolate + NAD+ <=> 5,10-Methylenetetrahydrofolate + Ammonia + CO2 + NADH + H+ (R01221, EC 1.4.1.27). Catalysed by glycine cleavage system P protein (glycine dehydrogenase) subunit 1: gcvPA; glycine cleavage system P protein (glycine dehydrogenase) subunit 2: gcvPB; glycine cleavage system T protein (aminomethyltransferase): gcvT; glycine cleavage system H protein: gcvH (KFF44_13945).

[Thiamine salvage pathway, HMP/HET => TMP (module M00899, partly present)]
1. 5-(2-Hydroxyethyl)-4-methylthiazole <=> 4-Methyl-5-(2-phosphooxyethyl)thiazole. Reaction R04448.
2. New starting compound: 4-Amino-5-hydroxymethyl-2-methylpyrimidine <=> 4-Amino-2-methyl-5-(phosphooxymethyl)pyrimidine. ATP + 4-Amino-5-hydroxymethyl-2-methylpyrimidine <=> ADP + 4-Amino-2-methyl-5-(phosphooxymethyl)pyrimidine (R03471, EC 2.7.1.49). Catalysed by hydroxymethylpyrimidine/phosphomethylpyrimidine kinase: thiD.
3. 4-Amino-2-methyl-5-(phosphooxymethyl)pyrimidine <=> 4-Amino-5-hydroxymethyl-2-methylpyrimidine diphosphate. Reaction R04509 (thiD), as in step 4 of module M00896.
4. 4-Amino-5-hydroxymethyl-2-methylpyrimidine diphosphate + 4-Methyl-5-(2-phosphooxyethyl)thiazole <=> Thiamin monophosphate. 4-Amino-5-hydroxymethyl-2-methylpyrimidine diphosphate + 4-Methyl-5-(2-phosphooxyethyl)thiazole <=> Diphosphate + Thiamin monophosphate (R03223, EC 2.5.1.3). Catalysed by thiamine-phosphate pyrophosphorylase: thiE.

[Assimilatory nitrate reduction, nitrate => ammonia (module M00531, partly present)]
1. Nitrate <=> Nitrite. Reaction R00791 or R00794 or R00796 or R00798.
2. Nitrite <=> Ammonia. Ammonia + 3 NAD+ + 2 H2O <=> Nitrite + 3 NADH + 3 H+ (R00787, EC 1.7.1.4). Catalysed by nitrite reductase [NAD(P)H] small subunit: nirD (KFF44_00185); nitrite reductase [NAD(P)H] large subunit: nirB (KFF44_00180). Alternatively: Ammonia + 3 NADP+ + 2 H2O <=> Nitrite + 3 NADPH + 3 H+ (R00789, EC 1.7.1.4). Catalysed by nitrite reductase [NAD(P)H] small subunit: nirD; nitrite reductase [NAD(P)H] large subunit: nirB.

[Guanine ribonucleotide degradation, GMP => Urate (module M00959, partly present)]
1. GMP <=> Guanosine. GMP + H2O <=> Guanosine + Orthophosphate (R01227, EC 3.1.3.5). Catalysed by 5'/3'-nucleotidase: surE.
2. Guanosine <=> Guanine. Guanosine + Orthophosphate <=> Guanine + alpha-D-Ribose 1-phosphate (R02147, EC 2.4.2.1). Catalysed by purine-nucleoside/S-methyl-5'-thioadenosine phosphorylase / adenosine deaminase: pgeF.
3. Guanine <=> Xanthine. Reaction R01676.
4. Xanthine <=> Urate. Reaction R02103 or R02107.

[Further reactions]
* 3-Oxohexanoyl-CoA <=> Butanoyl-CoA + Acetyl-CoA. Acetyl-CoA + Butanoyl-CoA <=> CoA + 3-Oxohexanoyl-CoA (R01177, EC 2.3.1.9). Catalysed by acetyl-CoA C-acetyltransferase: KFF44_07785, KFF44_09040.
* Acetoacetyl-CoA <=> Acetyl-CoA. 2 Acetyl-CoA <=> CoA + Acetoacetyl-CoA (R00238, EC 2.3.1.9). Catalysed by acetyl-CoA C-acetyltransferase: KFF44_07785, KFF44_09040.
* (25R)-3alpha,7alpha,12alpha-Trihydroxy-5beta-cholestan-26-oyl-CoA <=> (25S)-3alpha,7alpha,12alpha-Trihydroxy-5beta-cholestan-26-oyl-CoA (R08734, EC 5.1.99.4). Catalysed by alpha-methylacyl-CoA racemase: KFF44_14890.
* (25R)-3alpha,7alpha-Dihydroxy-5beta-cholestanoyl-CoA <=> (25S)-3alpha,7alpha-Dihydroxy-5beta-cholestanoyl-CoA (R08739, EC 5.1.99.4). Catalysed by alpha-methylacyl-CoA racemase: KFF44_14890.
* Acetyl-CoA <=> Malonyl-CoA. ATP + Acetyl-CoA + HCO3- <=> ADP + Orthophosphate + Malonyl-CoA (R00742, EC 6.4.1.2). Catalysed by acetyl-CoA carboxylase, biotin carboxylase subunit: accC (KFF44_08245); acetyl-CoA carboxylase biotin carboxyl carrier protein: accB (KFF44_08250).
* (S)-Methylmalonyl-CoA <=> (R)-Methylmalonyl-CoA. (R)-Methylmalonyl-CoA <=> (S)-Methylmalonyl-CoA (R02765, EC 5.1.99.1). Catalysed by methylmalonyl-CoA/ethylmalonyl-CoA epimerase: mce (KFF44_09445).
* Malonyl-CoA + Acyl-carrier protein <=> Malonyl-[acyl-carrier protein]. Malonyl-CoA + Acyl-carrier protein <=> CoA + Malonyl-[acyl-carrier protein] (R01626, EC 2.3.1.39). Catalysed by [acyl-carrier-protein] S-malonyltransferase: fabD (KFF44_08390).
* Acetyl-CoA <=> Pyruvate. 2 Reduced ferredoxin + Acetyl-CoA + CO2 + 2 H+ <=> 2 Oxidized ferredoxin + Pyruvate + CoA (R01196, EC 1.2.7.11). Catalysed by 2-oxoglutarate/2-oxoacid ferredoxin oxidoreductase subunit beta: KFF44_14875.
* Pyruvate <=> Phosphoenolpyruvate. ATP + Pyruvate + Orthophosphate <=> AMP + Phosphoenolpyruvate + Diphosphate (R00206, EC 2.7.9.1). Catalysed by pyruvate, orthophosphate dikinase: ppdK (KFF44_05965).
* (2S)-Ethylmalonyl-CoA <=> (2R)-Ethylmalonyl-CoA (R09979, EC 5.1.99.1). Catalysed by methylmalonyl-CoA/ethylmalonyl-CoA epimerase: mce.
* 2-Oxoglutarate <=> L-Glutamate. L-Glutamate + NADP+ + H2O <=> 2-Oxoglutarate + Ammonia + NADPH + H+ (R00248, EC 1.4.1.13). Catalysed by glutamate synthase (NADPH) large chain: gltB (KFF44_00530); glutamate synthase (NADPH) small chain: KFF44_00535.
* L-Methionine <=> S-Adenosyl-L-methionine. Orthophosphate + Diphosphate + S-Adenosyl-L-methionine <=> ATP + L-Methionine + H2O (R00177, EC 2.5.1.6). Catalysed by S-adenosylmethionine synthetase: metK (KFF44_15705).
* 5'-Methylthioadenosine <=> S-Methyl-5-thio-D-ribose 1-phosphate. 5'-Methylthioadenosine + Orthophosphate <=> Adenine + S-Methyl-5-thio-D-ribose 1-phosphate (R01402, EC 2.4.2.28). Catalysed by purine-nucleoside/S-methyl-5'-thioadenosine phosphorylase / adenosine deaminase: pgeF.
* Phosphoenolpyruvate <=> Pyruvate. ATP + Pyruvate <=> ADP + Phosphoenolpyruvate (R00200, EC 2.7.1.40). Catalysed by pyruvate kinase: pyk (KFF44_14545).
* Hydrogenobyrinate a,c diamide <=> Cob(II)yrinate a,c diamide. Hydrogenobyrinate a,c diamide + Cobalt ion + ATP + H2O <=> Cob(II)yrinate a,c diamide + Orthophosphate + ADP + H+ (R05227, EC 6.6.1.2). Catalysed by cobaltochelatase CobS: cobS (KFF44_00485); cobaltochelatase CobT: cobT (KFF44_00480).
* Coproporphyrinogen III <=> Protoporphyrinogen IX. Coproporphyrinogen III + 2 S-Adenosyl-L-methionine <=> Protoporphyrinogen IX + 2 CO2 + 2 L-Methionine + 2 5'-Deoxyadenosine (R06895, EC 1.3.98.3). Catalysed by oxygen-independent coproporphyrinogen III oxidase: hemN (KFF44_02040).
* Protoporphyrinogen IX <=> Protoporphyrin. Protoporphyrinogen IX + 3 Acceptor <=> Protoporphyrin + 3 Reduced acceptor (R12605, EC 1.3.99.-). Catalysed by protoporphyrinogen IX oxidase: hemJ (KFF44_00860).
* Glyoxylate + L-Glutamate <=> 2-Oxoglutarate + Glycine. Glycine + 2-Oxoglutarate <=> Glyoxylate + L-Glutamate (R00372, EC 2.6.1.44). Catalysed by alanine-glyoxylate transaminase / serine-glyoxylate transaminase / serine-pyruvate transaminase: KFF44_05445.
* Glyoxylate <=> Glycine. L-Alanine + Glyoxylate <=> Pyruvate + Glycine (R00369, EC 2.6.1.44). Catalysed by alanine-glyoxylate transaminase / serine-glyoxylate transaminase / serine-pyruvate transaminase: KFF44_05445.
* GTP <=> 2,5-Diamino-6-(5-phospho-D-ribosylamino)pyrimidin-4(3H)-one. GTP + 4 H2O <=> Formate + 2,5-Diamino-6-(5-phospho-D-ribosylamino)pyrimidin-4(3H)-one + 2 Orthophosphate (R00425, EC 3.5.4.25). Catalysed by GTP cyclohydrolase II: ribA (KFF44_00740); 3,4-dihydroxy 2-butanone 4-phosphate synthase / GTP cyclohydrolase II: ribB (KFF44_09790).
* 2,5-Diamino-6-(5-phospho-D-ribosylamino)pyrimidin-4(3H)-one <=> 5-Amino-6-(5'-phosphoribosylamino)uracil. 2,5-Diamino-6-(5-phospho-D-ribosylamino)pyrimidin-4(3H)-one + H2O <=> 5-Amino-6-(5'-phosphoribosylamino)uracil + Ammonia (R03459, EC 3.5.4.26). Catalysed by diaminohydroxyphosphoribosylaminopyrimidine deaminase / 5-amino-6-(5-phosphoribosylamino)uracil reductase: ribD (KFF44_09800).
* 5-Amino-6-(5'-phosphoribosylamino)uracil <=> 5-Amino-6-(5'-phospho-D-ribitylamino)uracil. 5-Amino-6-(5'-phospho-D-ribitylamino)uracil + NADP+ <=> 5-Amino-6-(5'-phosphoribosylamino)uracil + NADPH + H+ (R03458, EC 1.1.1.193). Catalysed by diaminohydroxyphosphoribosylaminopyrimidine deaminase / 5-amino-6-(5-phosphoribosylamino)uracil reductase: ribD.
* D-Ribulose 5-phosphate <=> L-3,4-Dihydroxybutan-2-one 4-phosphate. D-Ribulose 5-phosphate <=> L-3,4-Dihydroxybutan-2-one 4-phosphate + Formate (R07281, EC 4.1.99.12). Catalysed by 3,4-dihydroxy 2-butanone 4-phosphate synthase / GTP cyclohydrolase II: ribB.
* Riboflavin <=> FMN. ATP + Riboflavin <=> ADP + FMN (R00549, EC 2.7.1.26). Catalysed by riboflavin kinase / FMN adenylyltransferase: KFF44_13745.
* FMN <=> FAD. ATP + FMN <=> Diphosphate + FAD (R00161, EC 2.7.7.2). Catalysed by riboflavin kinase / FMN adenylyltransferase: KFF44_13745.
* Demethylmenaquinol <=> Menaquinol. Demethylmenaquinol + S-Adenosyl-L-methionine <=> Menaquinol + S-Adenosyl-L-homocysteine (R09736, EC 2.1.1.163). Catalysed by demethylmenaquinone methyltransferase / 2-methoxy-6-polyprenyl-1,4-benzoquinol methylase: ubiE (KFF44_00080).
* 2-Polyprenyl-6-hydroxyphenol <=> 2-Polyprenyl-6-methoxyphenol. 2-Polyprenyl-6-hydroxyphenol + S-Adenosyl-L-methionine <=> 2-Polyprenyl-6-methoxyphenol + S-Adenosyl-L-homocysteine (R08769, EC 2.1.1.222). Catalysed by 2-polyprenyl-6-hydroxyphenyl methylase / 3-demethylubiquinone-9 3-methyltransferase: ubiG (KFF44_02295).
* 2-Polyprenyl-6-methoxyphenol <=> 2-Methoxy-6-all-trans-polyprenyl-1,4-benzoquinol. 2-Polyprenyl-6-methoxyphenol + Oxygen <=> 2-Methoxy-6-all-trans-polyprenyl-1,4-benzoquinol + H2O (R12658, EC 1.14.13.-). Catalysed by 2-octaprenyl-6-methoxyphenol hydroxylase: KFF44_00770.
* 2-Methoxy-6-all-trans-polyprenyl-1,4-benzoquinol <=> 5-Methoxy-2-methyl-3-(all-trans-polyprenyl)benzene-1,4-diol. S-Adenosyl-L-methionine + 2-Methoxy-6-all-trans-polyprenyl-1,4-benzoquinol <=> S-Adenosyl-L-homocysteine + 5-Methoxy-2-methyl-3-(all-trans-polyprenyl)benzene-1,4-diol (R09737, EC 2.1.1.201). Catalysed by demethylmenaquinone methyltransferase / 2-methoxy-6-polyprenyl-1,4-benzoquinol methylase: ubiE.
* 3-Demethylubiquinol <=> Ubiquinol. S-Adenosyl-L-methionine + 3-Demethylubiquinol <=> S-Adenosyl-L-homocysteine + Ubiquinol (R12657, EC 2.1.1.64). Catalysed by 2-polyprenyl-6-hydroxyphenyl methylase / 3-demethylubiquinone-9 3-methyltransferase: ubiG.
* 2,3,4,5-Tetrahydrodipicolinate <=> N-Succinyl-2-L-amino-6-oxoheptanedioate. Succinyl-CoA + 2,3,4,5-Tetrahydrodipicolinate + H2O <=> CoA + N-Succinyl-2-L-amino-6-oxoheptanedioate (R04365, EC 2.3.1.117). Catalysed by 2,3,4,5-tetrahydropyridine-2,6-dicarboxylate N-succinyltransferase: dapD (KFF44_15450).
* N-Succinyl-2-L-amino-6-oxoheptanedioate <=> N-Succinyl-LL-2,6-diaminoheptanedioate. N-Succinyl-LL-2,6-diaminoheptanedioate + 2-Oxoglutarate <=> N-Succinyl-2-L-amino-6-oxoheptanedioate + L-Glutamate (R04475, EC 2.6.1.17). Catalysed by acetylornithine/N-succinyldiaminopimelate aminotransferase: KFF44_00040.
* N-Succinyl-LL-2,6-diaminoheptanedioate <=> LL-2,6-Diaminoheptanedioate. N-Succinyl-LL-2,6-diaminoheptanedioate + H2O <=> Succinate + LL-2,6-Diaminoheptanedioate (R02734, EC 3.5.1.18). Catalysed by succinyl-diaminopimelate desuccinylase: dapE (KFF44_15455).
* L-Homoserine <=> O-Phospho-L-homoserine. ATP + L-Homoserine <=> ADP + O-Phospho-L-homoserine (R01771, EC 2.7.1.39). Catalysed by homoserine kinase type II: thrB (KFF44_13965).
* L-Cystathionine <=> L-Homocysteine. L-Cystathionine + H2O <=> L-Homocysteine + Ammonia + Pyruvate (R01286, EC 4.4.1.13). Catalysed by cysteine-S-conjugate beta-lyase: metC (KFF44_06985).
* L-Homocysteine <=> L-Methionine. 5-Methyltetrahydrofolate + L-Homocysteine <=> Tetrahydrofolate + L-Methionine (R00946, EC 2.1.1.13). Catalysed by 5-methyltetrahydrofolate--homocysteine methyltransferase: metH (KFF44_11745).
* 2-(1,2-Epoxy-1,2-dihydrophenyl)acetyl-CoA <=> 2-Oxepin-2(3H)-ylideneacetyl-CoA (R09837, EC 5.3.3.18). Catalysed by 2-(1,2-epoxy-1,2-dihydrophenyl)acetyl-CoA isomerase: KFF44_09645.
* 3-Oxo-5,6-dehydrosuberyl-CoA <=> 5-Carboxy-2-pentenoyl-CoA. 3-Oxo-5,6-dehydrosuberyl-CoA + CoA <=> 5-Carboxy-2-pentenoyl-CoA + Acetyl-CoA (R09839, EC 2.3.1.223). Catalysed by 2-(1,2-epoxy-1,2-dihydrophenyl)acetyl-CoA isomerase: KFF44_09645.
* L-Formylkynurenine <=> L-Kynurenine. L-Formylkynurenine + H2O <=> Formate + L-Kynurenine (R01959, EC 3.5.1.9). Catalysed by arylformamidase: kynB (KFF44_12980).
* 3-Hydroxy-L-kynurenine <=> 3-Hydroxyanthranilate. 3-Hydroxy-L-kynurenine + H2O <=> 3-Hydroxyanthranilate + L-Alanine (R02668, EC 3.7.1.3). Catalysed by kynureninase: kynU (KFF44_12975).
* (Z)-But-2-ene-1,2,3-tricarboxylate <=> (2S,3R)-3-Hydroxybutane-1,2,3-tricarboxylate. (2S,3R)-3-Hydroxybutane-1,2,3-tricarboxylate <=> (Z)-But-2-ene-1,2,3-tricarboxylate + H2O (R04425, EC 4.2.1.99). Catalysed by aconitate hydratase A / 2-methylisocitrate dehydratase: acnA.
* N-Acetyl-L-citrulline <=> L-Citrulline. N-Acetyl-L-citrulline + H2O <=> Acetate + L-Citrulline (R09107, EC 3.5.1.16). Catalysed by acetylornithine deacetylase: argE.
* Anthraniloyl-CoA <=> 2-Methylquinolin-4-ol. Anthraniloyl-CoA + 2 Malonyl-CoA <=> 2-Methylquinolin-4-ol + 3 CO2 + 3 CoA (R12049, EC 2.3.1.-). Catalysed by acyl carrier protein: KFF44_08400.
* Indoleglycerol phosphate <=> Indole. Indoleglycerol phosphate <=> Indole + D-Glyceraldehyde 3-phosphate (R02340, EC 4.2.1.20). Catalysed by tryptophan synthase alpha chain: trpA; tryptophan synthase beta chain: trpB.
* Acetyl phosphate <=> Acetyl-CoA. Acetyl-CoA + Orthophosphate <=> CoA + Acetyl phosphate (R00230, EC 2.3.1.8). Catalysed by phosphate acetyltransferase: pta (KFF44_12570).
* Acetate <=> Acetyl-CoA. ATP + Acetate + CoA <=> AMP + Diphosphate + Acetyl-CoA (R00235, EC 6.2.1.1). Catalysed by acetyl-CoA synthetase: acs (KFF44_16030).
* D-Glucose 1-phosphate <=> UDP-glucose. UTP + D-Glucose 1-phosphate <=> Diphosphate + UDP-glucose (R00289, EC 2.7.7.9). Catalysed by UTP--glucose-1-phosphate uridylyltransferase: galU (KFF44_05095).
* 5,10-Methylenetetrahydrofolate <=> 5-Methyltetrahydrofolate. 5-Methyltetrahydrofolate + NAD+ <=> 5,10-Methylenetetrahydrofolate + NADH + H+ (R07168, EC 1.5.1.54). Catalysed by methylenetetrahydrofolate reductase (NADH): metF (KFF44_11755).
* Thiamin monophosphate <=> Thiamine. Thiamin monophosphate + H2O <=> Thiamine + Orthophosphate (R02135, EC 3.1.3.1). Catalysed by alkaline phosphatase: KFF44_10190.
* N-Carbamoyl-L-aspartate <=> (S)-Dihydroorotate. (S)-Dihydroorotate + H2O <=> N-Carbamoyl-L-aspartate (R01993, EC 3.5.2.3). Catalysed by dihydroorotase: pyrC (KFF44_10520), pyrC (KFF44_11715).
* Orotate + 5-Phospho-alpha-D-ribose 1-diphosphate <=> Orotidine 5'-phosphate. Orotidine 5'-phosphate + Diphosphate <=> Orotate + 5-Phospho-alpha-D-ribose 1-diphosphate (R01870, EC 2.4.2.10). Catalysed by orotate phosphoribosyltransferase: pyrE (KFF44_07195).
* Orotidine 5'-phosphate <=> UMP. Orotidine 5'-phosphate <=> UMP + CO2 (R00965, EC 4.1.1.23). Catalysed by orotidine-5'-phosphate decarboxylase: pyrF (KFF44_15990).
* L-Threonine <=> 2-Oxobutanoate. L-Threonine <=> 2-Oxobutanoate + Ammonia (R00996, EC 4.3.1.19). Catalysed by threonine dehydratase: KFF44_10280.
* (2R)-3-Sulfolactate <=> 3-Sulfopyruvate. (2R)-3-Sulfolactate + NAD+ <=> 3-Sulfopyruvate + NADH + H+ (R07136, EC 1.1.1.37). Catalysed by malate dehydrogenase: mdh.
* 3-(4-Hydroxyphenyl)pyruvate <=> Homogentisate. 3-(4-Hydroxyphenyl)pyruvate + Oxygen <=> Homogentisate + CO2 (R02521, EC 1.13.11.27). Catalysed by 4-hydroxyphenylpyruvate dioxygenase: hppD (KFF44_07870).
* 4-Maleylacetoacetate <=> 4-Fumarylacetoacetate (R03181, EC 5.2.1.2). Catalysed by maleylacetoacetate isomerase: maiA (KFF44_07885).
* 3-Oxopropanoate <=> Acetyl-CoA. 3-Oxopropanoate + CoA + NAD+ <=> Acetyl-CoA + CO2 + NADH + H+ (R00705, EC 1.2.1.18, 1.2.1.27). Catalysed by malonate-semialdehyde dehydrogenase (acetylating) / methylmalonate-semialdehyde dehydrogenase: KFF44_02515.
* 3-Oxopropanoate <=> Acetyl-CoA. 3-Oxopropanoate + CoA + NADP+ <=> Acetyl-CoA + CO2 + NADPH + H+ (R00706, EC 1.2.1.18). Catalysed by malonate-semialdehyde dehydrogenase (acetylating) / methylmalonate-semialdehyde dehydrogenase: KFF44_02515.
* O-Phospho-L-homoserine <=> L-Threonine. O-Phospho-L-homoserine + H2O <=> L-Threonine + Orthophosphate (R01466, EC 4.2.3.1). Catalysed by threonine synthase: KFF44_13670, KFF44_14015.
* Palmitoyl-CoA <=> 3-Dehydrosphinganine. Palmitoyl-CoA + L-Serine <=> 3-Dehydrosphinganine + CoA + CO2 (R01281, EC 2.3.1.50). Catalysed by serine palmitoyltransferase: KFF44_06895.
* N2-Succinyl-L-arginine <=> N2-Succinyl-L-ornithine. N2-Succinyl-L-arginine + 2 H2O <=> N2-Succinyl-L-ornithine + CO2 + 2 Ammonia (R04189, EC 3.5.3.23). Catalysed by succinylarginine dihydrolase: astB (KFF44_02560).
* N-Succinyl-L-glutamate 5-semialdehyde <=> N-Succinyl-L-glutamate. N-Succinyl-L-glutamate 5-semialdehyde + NAD+ + H2O <=> N-Succinyl-L-glutamate + NADH + H+ (R05049, EC 1.2.1.71). Catalysed by succinylglutamic semialdehyde dehydrogenase: astD (KFF44_02555).
* L-Serine <=> Pyruvate. L-Serine <=> Pyruvate + Ammonia (R00220, EC 4.3.1.17, 4.3.1.19). Catalysed by L-serine dehydratase: KFF44_15975; threonine dehydratase: KFF44_10280.
* ADP <=> ATP. ATP + NDP <=> ADP + Nucleoside triphosphate (R00331, EC 2.7.4.6). Catalysed by nucleoside-diphosphate kinase: ndk.
* UDP <=> UTP. ATP + UDP <=> ADP + UTP (R00156, EC 2.7.4.6). Catalysed by nucleoside-diphosphate kinase: ndk.
* CTP <=> CDP. ATP + CDP <=> ADP + CTP (R00570, EC 2.7.4.6). Catalysed by nucleoside-diphosphate kinase: ndk.
* Sulfate <=> Adenylyl sulfate. ATP + Sulfate <=> Diphosphate + Adenylyl sulfate (R00529, EC 2.7.7.4). Catalysed by bifunctional enzyme CysN/CysC: cysN (KFF44_11930); sulfate adenylyltransferase subunit 2: cysD (KFF44_11925).
* Adenylyl sulfate <=> 3'-Phosphoadenylyl sulfate. ATP + Adenylyl sulfate <=> ADP + 3'-Phosphoadenylyl sulfate (R00509, EC 2.7.1.25). Catalysed by bifunctional enzyme CysN/CysC: cysN.
* 3-(Methylthio)propanoyl-CoA <=> 3-(Methylthio)acryloyl-CoA. 3-(Methylthio)propanoyl-CoA + Acceptor <=> 3-(Methylthio)acryloyl-CoA + Reduced acceptor (R11130, EC 1.3.99.41). Catalysed by 3-(methylsulfanyl)propanoyl-CoA dehydrogenase: KFF44_15605, KFF44_15965.
* N-Acetylmuramic acid alpha-1-phosphate <=> UDP-N-acetylmuramate. N-Acetylmuramic acid alpha-1-phosphate + UTP <=> UDP-N-acetylmuramate + Diphosphate (R11025, EC 2.7.7.99). Catalysed by N-acetyl-alpha-D-muramate 1-phosphate uridylyltransferase: KFF44_15690.
* Chorismate <=> Prephenate (R01715, EC 5.4.99.5). Catalysed by chorismate mutase: KFF44_05940.
* 4-Aminobutanoate <=> Succinate semialdehyde. 4-Aminobutanoate + 2-Oxoglutarate <=> Succinate semialdehyde + L-Glutamate (R01648, EC 2.6.1.19). Catalysed by 4-aminobutyrate aminotransferase: KFF44_13085.
* Isocitrate <=> Citrate. Citrate <=> Isocitrate (R01324, EC 4.2.1.3). Catalysed by aconitate hydratase A / 2-methylisocitrate dehydratase: acnA.
* O-Acetyl-L-serine + Hydrogen sulfide <=> L-Cysteine. O-Acetyl-L-serine + Hydrogen sulfide <=> L-Cysteine + Acetate (R00897, EC 2.5.1.47). Catalysed by cysteine synthase: cysK (KFF44_00355), KFF44_07840.
* gamma-L-Glutamyl-L-cysteine <=> Glutathione. ATP + gamma-L-Glutamyl-L-cysteine + Glycine <=> ADP + Orthophosphate + Glutathione (R00497, EC 6.3.2.3). Catalysed by glutathione synthase: gshB (KFF44_00900).
* UDP-glucuronate <=> UDP-D-galacturonate (R01385, EC 5.1.3.6). Catalysed by UDP-glucuronate 4-epimerase: KFF44_06185.
* Hexadecanoic acid <=> Palmitoyl-CoA. ATP + Hexadecanoic acid + CoA <=> AMP + Palmitoyl-CoA + Diphosphate (R01280, EC 6.2.1.3). Catalysed by long-chain-fatty-acid---CoA ligase: KFF44_07805.
* Ubiquinone + NADH + H+ => Ubiquinol + NAD+. Ubiquinone + NADH + H+ + 4 H+ <=> Ubiquinol + NAD+ + 4 H+ (R11945, EC 7.1.1.2). Catalysed by NADH-quinone oxidoreductase subunit A: KFF44_09530; NADH-quinone oxidoreductase subunit D: KFF44_09515; NADH-quinone oxidoreductase subunit E: nuoE (KFF44_09510); NADH-quinone oxidoreductase subunit F: nuoF (KFF44_09505); NADH-quinone oxidoreductase subunit H: nuoH (KFF44_09495); NADH-quinone oxidoreductase subunit I: nuoI (KFF44_09490); NADH-quinone oxidoreductase subunit K: nuoK (KFF44_09480); NADH-quinone oxidoreductase subunit L: nuoL (KFF44_09475); NADH-quinone oxidoreductase subunit N: nuoN (KFF44_09465).
* 2-Oxoadipate <=> Glutaryl-CoA. 2-Oxoadipate + CoA + NAD+ <=> Glutaryl-CoA + CO2 + NADH + H+ (R01933, EC 1.2.1.-). Catalysed by 2-oxoglutarate dehydrogenase E2 component (dihydrolipoamide succinyltransferase): odhB.
* Malonyl-[acyl-carrier protein] + Hexadecanoyl-[acp] <=> 3-Oxostearoyl-[acp]. Hexadecanoyl-[acp] + Malonyl-[acyl-carrier protein] <=> 3-Oxostearoyl-[acp] + Acyl-carrier protein + CO2 (R07762, EC 2.3.1.179). Catalysed by 3-oxoacyl-[acyl-carrier-protein] synthase II: fabF.
* (3R)-3-Hydroxyoctadecanoyl-[acyl-carrier protein] <=> (2E)-Octadecenoyl-[acp]. (3R)-3-Hydroxyoctadecanoyl-[acyl-carrier protein] <=> (2E)-Octadecenoyl-[acp] + H2O (R07764, EC 2.3.1.-, 4.2.1.-). Catalysed by 3-hydroxyacyl-[acyl-carrier-protein] dehydratase: fabZ.
* (2E)-Octadecenoyl-[acp] <=> Octadecanoyl-[acyl-carrier protein]. (2E)-Octadecenoyl-[acp] + NADH + H+ <=> Octadecanoyl-[acyl-carrier protein] + NAD+ (R07765, EC 1.3.1.9). Catalysed by enoyl-[acyl-carrier protein] reductase I: fabI.
* Retinol <=> Retinal. Retinol + NAD+ <=> Retinal + NADH + H+ (R02124, EC 1.1.1.1). Catalysed by alcohol dehydrogenase: KFF44_15795; S-(hydroxymethyl)glutathione dehydrogenase / alcohol dehydrogenase: KFF44_00210.
* Pantetheine 4'-phosphate <=> Dephospho-CoA. Dephospho-CoA + H2O <=> Pantetheine 4'-phosphate + AMP (R03036, EC 3.6.1.9). Catalysed by nucleoside triphosphate diphosphatase: mazG (KFF44_09150).
* 3-Oxopropanoate <=> beta-Alanine. beta-Alanine + 2-Oxoglutarate <=> 3-Oxopropanoate + L-Glutamate (R00908, EC 2.6.1.19). Catalysed by 4-aminobutyrate aminotransferase: KFF44_13085.
* Propanoyl-CoA <=> Propanoyl phosphate. Propanoyl-CoA + Orthophosphate <=> Propanoyl phosphate + CoA (R00921, EC 2.3.1.8). Catalysed by phosphate acetyltransferase: pta.
* Propanoyl-CoA <=> Enzyme N6-(S-propyldihydrolipoyl)lysine. Propanoyl-CoA + Enzyme N6-(dihydrolipoyl)lysine <=> CoA + Enzyme N6-(S-propyldihydrolipoyl)lysine (R10998, EC 2.3.1.168). Catalysed by 2-oxoisovalerate dehydrogenase E2 component (dihydrolipoyl transacylase): KFF44_06570.
* 2,5-Dichloro-4-oxohex-2-enedioate <=> 2,5-Dichloro-carboxymethylenebut-2-en-4-olide. 2,5-Dichloro-carboxymethylenebut-2-en-4-olide + H2O <=> 2,5-Dichloro-4-oxohex-2-enedioate (R06835, EC 3.1.1.45). Catalysed by carboxymethylenebutenolidase: KFF44_11720.
* L-Glutamate <=> L-Glutamine. L-Glutamine + H2O <=> L-Glutamate + Ammonia (R00256, EC 3.5.1.2, 6.3.5.5). Catalysed by carbamoyl-phosphate synthase large subunit: carB; carbamoyl-phosphate synthase small subunit: carA; phosphoribosylformylglycinamidine synthase subunit PurQ / glutaminase: purQ.
* L-Glutamate <=> D-Glutamate (R00260, EC 5.1.1.3). Catalysed by glutamate racemase: murI (KFF44_14525).
* 2-Oxoglutarate <=> L-Glutamate. 2 L-Glutamate + NADP+ <=> L-Glutamine + 2-Oxoglutarate + NADPH + H+ (R00114, EC 1.4.1.13). Catalysed by glutamate synthase (NADPH) large chain: gltB; glutamate synthase (NADPH) small chain: KFF44_00535.
* L-Glutamate <=> (S)-1-Pyrroline-5-carboxylate. (S)-1-Pyrroline-5-carboxylate + NAD+ + 2 H2O <=> L-Glutamate + NADH + H+ (R00707, EC 1.2.1.88). Catalysed by RHH-type transcriptional regulator, proline utilization regulon repressor / proline dehydrogenase / delta 1-pyrroline-5-carboxylate dehydrogenase: putA.
* L-erythro-4-Hydroxyglutamate <=> L-1-Pyrroline-3-hydroxy-5-carboxylate. L-1-Pyrroline-3-hydroxy-5-carboxylate + NAD+ + 2 H2O <=> L-erythro-4-Hydroxyglutamate + NADH + H+ (R04444, EC 1.2.1.88). Catalysed by RHH-type transcriptional regulator, proline utilization regulon repressor / proline dehydrogenase / delta 1-pyrroline-5-carboxylate dehydrogenase: putA.
* L-erythro-4-Hydroxyglutamate <=> L-1-Pyrroline-3-hydroxy-5-carboxylate. L-1-Pyrroline-3-hydroxy-5-carboxylate + NADP+ + 2 H2O <=> L-erythro-4-Hydroxyglutamate + NADPH + H+ (R04445, EC 1.2.1.88). Catalysed by RHH-type transcriptional regulator, proline utilization regulon repressor / proline dehydrogenase / delta 1-pyrroline-5-carboxylate dehydrogenase: putA.
* L-erythro-4-Hydroxyglutamate <=> L-4-Hydroxyglutamate semialdehyde. L-erythro-4-Hydroxyglutamate + NADH + H+ <=> L-4-Hydroxyglutamate semialdehyde + NAD+ + H2O (R05051, EC 1.2.1.88). Catalysed by RHH-type transcriptional regulator, proline utilization regulon repressor / proline dehydrogenase / delta 1-pyrroline-5-carboxylate dehydrogenase: putA.
* L-Serine + Glyoxylate <=> Glycine + Hydroxypyruvate. L-Serine + Pyruvate <=> Hydroxypyruvate + L-Alanine (R00585, EC 2.6.1.51). Catalysed by alanine-glyoxylate transaminase / serine-glyoxylate transaminase / serine-pyruvate transaminase: KFF44_05445.
* Glycine <=> L-Threonine. L-Threonine <=> Glycine + Acetaldehyde (R00751, EC 4.1.2.48). Catalysed by threonine aldolase: ltaE (KFF44_03810).
* L-Threonine <=> L-2-Amino-3-oxobutanoic acid. L-Threonine + NAD+ <=> L-2-Amino-3-oxobutanoic acid + NADH + H+ (R01465, EC 1.1.1.103). Catalysed by threonine 3-dehydrogenase: tdh (KFF44_02060).
* Pyruvate <=> (S)-Lactate. (S)-Lactate + 2 Ferricytochrome c <=> Pyruvate + 2 Ferrocytochrome c + 2 H+ (R00196, EC 1.1.2.3). Catalysed by L-lactate dehydrogenase (cytochrome): KFF44_03605.
* Acetate <=> Acetyl adenylate. ATP + Acetate <=> Diphosphate + Acetyl adenylate (R00316, EC 6.2.1.1). Catalysed by acetyl-CoA synthetase: acs.
* Acetyl adenylate <=> Acetyl-CoA. Acetyl adenylate + CoA <=> AMP + Acetyl-CoA (R00236, EC 6.2.1.1). Catalysed by acetyl-CoA synthetase: acs.
* Pyruvate <=> Acetyl-CoA. Pyruvate + CoA + NAD+ <=> Acetyl-CoA + CO2 + NADH + H+ (R00209, EC 1.2.1.104). Catalysed by pyruvate dehydrogenase E1 component subunit alpha: pdhA (KFF44_09255); pyruvate dehydrogenase E1 component subunit beta: KFF44_09250; pyruvate dehydrogenase E2 component (dihydrolipoyllysine-residue acetyltransferase): KFF44_09245.
* Pyruvate <=> L-Cysteine. L-Cysteine + H2O <=> Hydrogen sulfide + Pyruvate + Ammonia (R00782, EC 4.4.1.13). Catalysed by cysteine-S-conjugate beta-lyase: metC.
* L-Cystine <=> Thiocysteine. L-Cystine + H2O <=> Pyruvate + Ammonia + Thiocysteine (R02408, EC 4.4.1.13). Catalysed by cysteine-S-conjugate beta-lyase: metC.
* Sulfoacetaldehyde <=> Acetyl phosphate. Sulfoacetaldehyde + Orthophosphate <=> Acetyl phosphate + Sulfite (R05651, EC 2.3.3.15). Catalysed by sulfoacetaldehyde acetyltransferase: xsc (KFF44_12565).
* Phosphoenolpyruvate <=> Pyruvate. Nucleoside triphosphate + Pyruvate <=> NDP + Phosphoenolpyruvate (R02320, EC 2.7.1.40). Catalysed by pyruvate kinase: pyk.
* Oxaloacetate <=> L-Aspartate. L-Aspartate + H2O + Oxygen <=> Oxaloacetate + Ammonia + Hydrogen peroxide (R00357, EC 1.4.3.16). Catalysed by L-aspartate oxidase: nadB.
* 2-Oxoglutarate <=> Succinyl-CoA. 2-Oxoglutarate + CoA + NAD+ <=> Succinyl-CoA + CO2 + NADH + H+ (R08549, EC 1.2.1.105). Catalysed by 2-oxoglutarate dehydrogenase E1 component: KFF44_14685; 2-oxoglutarate dehydrogenase E2 component (dihydrolipoamide succinyltransferase): odhB.
* D-Glutamate <=> D-Glutamine. D-Glutamine + H2O <=> D-Glutamate + Ammonia (R01579, EC 3.5.1.2). Catalysed by phosphoribosylformylglycinamidine synthase subunit PurQ / glutaminase: purQ.
